A KEGG organism pathway
Organism: Vibrio parahaemolyticus O1:K33 CDC_K4557 (Prokaryotes > Bacteria > other Gammaproteobacteria > Vibrio)
Derived from the reference map by orthology, which does not show that the pathway is active here.

Reactions:
  Palmitoyl-CoA => Hexadecanoic acid. Palmitoyl-CoA + H2O <=> CoA + Hexadecanoic acid (R01274, EC 3.1.2.2, 3.1.2.20, 3.1.2.-). Catalysed by acyl-CoA thioesterase I: M636_03815; acyl-CoA thioesterase II: M636_16910; acyl-CoA thioesterase: M636_11970.
  Stearoyl-CoA => Oleoyl-CoA. Stearoyl-CoA + 2 Ferrocytochrome b5 + Oxygen + 2 H+ <=> Oleoyl-CoA + 2 Ferricytochrome b5 + 2 H2O (R02222, EC 1.14.19.1). Catalysed by stearoyl-CoA desaturase (Delta-9 desaturase): M636_02720.
  Palmitoyl-CoA => Palmitoleoyl-CoA. Palmitoyl-CoA + 2 Ferrocytochrome b5 + Oxygen + 2 H+ <=> Palmitoleoyl-CoA + 2 Ferricytochrome b5 + 2 H2O (R12173, EC 1.14.19.1). Catalysed by stearoyl-CoA desaturase (Delta-9 desaturase): M636_02720.

Compounds on the reference map, across all species:
Palmitoyl-CoA; Arachidonate; Hexadecanoic acid; Stearoyl-CoA; Oleoyl-CoA; (9Z)-Octadecenoic acid; Oleoyl-[acyl-carrier protein]; Octadecanoic acid; Linoleate; Eicosanoyl-CoA; Linoleoyl-CoA; Arachidonyl-CoA; gamma-Linolenoyl-CoA; Dihomo-gamma-linolenate; 8,11,14-Eicosatrienoyl-CoA; Octadecanoyl-[acyl-carrier protein]; Hexadecanoyl-[acp]; Icosanoic acid; (6Z,9Z,12Z)-Octadecatrienoic acid; (9Z,12Z,15Z)-Octadecatrienoic acid; (5Z,8Z,11Z,14Z,17Z)-Icosapentaenoic acid; (4Z,7Z,10Z,13Z,16Z,19Z)-Docosahexaenoic acid; Docosanoic acid; Erucic acid; Tetracosanoic acid; (15Z)-Tetracosenoic acid; Linoleoyl-[acyl-carrier protein]; alpha-Linolenoyl-ACP; (9Z,12Z,15Z)-Octadecatrienoyl-CoA; (6Z,9Z,12Z,15Z)-Octadecatetraenoyl-CoA; (8Z,11Z,14Z,17Z)-Icosatetraenoyl-CoA; (5Z,8Z,11Z,14Z,17Z)-Icosapentaenoyl-CoA; (7Z,10Z,13Z,16Z,19Z)-Docosapentaenoyl-CoA; (9Z,12Z,15Z,18Z,21Z)-Tetracosapentaenoyl-CoA; (6Z,9Z,12Z,15Z,18Z,21Z)-Tetracosahexaenoyl-CoA; (4Z,7Z,10Z,13Z,16Z,19Z)-Docosahexaenoyl-CoA; (7Z,10Z,13Z,16Z)-Docosatetraenoyl-CoA; (9Z,12Z,15Z,18Z)-Tetracosatetraenoyl-CoA; (6Z,9Z,12Z,15Z,18Z)-Tetracosapentaenoyl-CoA; (4Z,7Z,10Z,13Z,16Z)-Docosapentaenoyl-CoA; (11Z,14Z,17Z)-Icosatrienoyl-CoA; (11Z,14Z)-Icosadienoyl-CoA; (7Z,10Z,13Z,16Z,19Z)-Docosapentaenoic acid; Icosatrienoic acid; Icosadienoic acid; Icosenoic acid; Adrenic acid; Docosanoyl-CoA; Tetracosanoyl-CoA; Icosenoyl-CoA; Docosenoyl-CoA; Tetracosenoyl-CoA; (13Z,16Z)-Docosadienoic acid; (13Z,16Z)-Docosadienoyl-CoA; Ximenoyl-CoA; Palmitoleoyl-CoA; Cerotoyl-CoA; Montanoyl-CoA; (6Z,9Z)-Octadecadienoyl-CoA; (8Z,11Z)-Icosadienoyl-CoA; (5Z,8Z,11Z)-Icosatrienoyl-CoA; (7Z,10Z,13Z)-Docosatrienoyl-CoA; Sapienoyl-CoA; cis-Vaccenoyl-CoA; Paullinoyl-CoA; (11Z,14Z,17Z,20Z,23Z)-Hexacosapentaenoyl-CoA; (13Z,16Z,19Z,22Z,25Z)-Octacosapentaenoyl-CoA; (8Z,11Z,14Z,17Z,20Z,23Z)-Hexacosahexaenoyl-CoA; (10Z,13Z,16Z,19Z,22Z,25Z)-Octacosahexaenoyl-CoA; (11Z,14Z,17Z,20Z)-Hexacosatetraenoyl-CoA; (13Z,16Z,19Z,22Z)-Octacosatetraenoyl-CoA; (8Z,11Z,14Z,17Z,20Z)-Hexacosapentaenoyl-CoA; (10Z,13Z,16Z,19Z,22Z)-Octacosapentaenoyl-CoA; (6Z,9Z)-Hexadecadienoyl-CoA

The pathway described above: Biosynthesis of unsaturated fatty acids - Vibrio parahaemolyticus O1:K33 CDC_K4557
KEGG pathway vpk01040
Class: Metabolism > Lipid metabolism
